Lactobacillus buchneri CD034 (Tjmoutinho/Lactobacillus): Fatty acid elongation
Organism: Lentilactobacillus buchneri subsp. silagei CD034
13 reactions and 5 genes.
The model file names no subsystems; reactions are grouped by the subsystem or pathway that their identifiers have in BiGG, VMH, KEGG or MetaCyc, so a group may be only a fragment of its pathway.

reaction | equation | compartment | EC | gene rule | PMID
rxn03239_c: (S)-3-Hydroxyhexadecanoyl-CoA:NAD+ oxidoreductase | NAD + (S)-3-Hydroxyhexadecanoyl-CoA <-> NADH + H+ + 3-Oxopalmitoyl-CoA | cytosol | 1.1.1.211, 1.1.1.35 | (1071400_._3_._peg_._123 or 1071400_._3_._peg_._157 or 1071400_._3_._peg_._2302 or 1071400_._3_._peg_._49) or (1071400_._3_._peg_._123 or 1071400_._3_._peg_._157 or 1071400_._3_._peg_._2302 or 1071400_._3_._peg_._49) | -
rxn02804_c: myristoyl-CoA:acetylCoA C-myristoyltransferase | Acetyl-CoA + Myristoyl-CoA <-> CoA + 3-Oxopalmitoyl-CoA | cytosol | 2.3.1.155, 2.3.1.16 | 1071400_._3_._peg_._2193 | -
rxn03248_c: Hexanoyl-CoA:acetyl-CoA C-acyltransferase | Acetyl-CoA + Hexanoyl-CoA <-> CoA + 3-Oxooctanoyl-CoA | cytosol | 2.3.1.16 | 1071400_._3_._peg_._2193 | -
rxn03246_c: (S)-Hydroxyoctanoyl-CoA:NAD+ oxidoreductase | NAD + (S)-Hydroxyoctanoyl-CoA <-> NADH + H+ + 3-Oxooctanoyl-CoA | cytosol | 1.1.1.211, 1.1.1.35 | (1071400_._3_._peg_._123 or 1071400_._3_._peg_._157 or 1071400_._3_._peg_._2302 or 1071400_._3_._peg_._49) or (1071400_._3_._peg_._123 or 1071400_._3_._peg_._157 or 1071400_._3_._peg_._2302 or 1071400_._3_._peg_._49) | -
rxn06777_c: (S)-3-Hydroxytetradecanoyl-CoA:NAD+ oxidoreductase | NAD + (S)-3-Hydroxytetradecanoyl-CoA <-> NADH + H+ + 3-Oxotetradecanoyl-CoA | cytosol | 1.1.1.211, 1.1.1.35 | (1071400_._3_._peg_._123 or 1071400_._3_._peg_._157 or 1071400_._3_._peg_._2302 or 1071400_._3_._peg_._49) or (1071400_._3_._peg_._123 or 1071400_._3_._peg_._157 or 1071400_._3_._peg_._2302 or 1071400_._3_._peg_._49) | -
rxn06510_c: Lauroyl-CoA:acetyl-CoA C-acyltransferase | Acetyl-CoA + Lauroyl-CoA <-> CoA + 3-Oxotetradecanoyl-CoA | cytosol | 2.3.1.16 | 1071400_._3_._peg_._2193 | -
rxn03244_c: (S)-Hydroxydecanoyl-CoA:NAD+ oxidoreductase | NAD + (S)-Hydroxydecanoyl-CoA <-> NADH + H+ + 3-Oxodecanoyl-CoA | cytosol | 1.1.1.211, 1.1.1.35 | (1071400_._3_._peg_._123 or 1071400_._3_._peg_._157 or 1071400_._3_._peg_._2302 or 1071400_._3_._peg_._49) or (1071400_._3_._peg_._123 or 1071400_._3_._peg_._157 or 1071400_._3_._peg_._2302 or 1071400_._3_._peg_._49) | -
rxn02680_c: Octanoyl-CoA:acetyl-CoA C-acyltransferase | Acetyl-CoA + Octanoyl-CoA <-> CoA + 3-Oxodecanoyl-CoA | cytosol | 2.3.1.16 | 1071400_._3_._peg_._2193 | -
rxn03243_c: Decanoyl-CoA:acetyl-CoA C-acyltransferase | Acetyl-CoA + Decanoyl-CoA <-> CoA + 3-Oxododecanoyl-CoA | cytosol | 2.3.1.16 | 1071400_._3_._peg_._2193 | -
rxn03242_c: (S)-3-Hydroxydodecanoyl-CoA:NAD+ oxidoreductase | NAD + (S)-3-Hydroxydodecanoyl-CoA <-> NADH + H+ + 3-Oxododecanoyl-CoA | cytosol | 1.1.1.211, 1.1.1.35 | (1071400_._3_._peg_._123 or 1071400_._3_._peg_._157 or 1071400_._3_._peg_._2302 or 1071400_._3_._peg_._49) or (1071400_._3_._peg_._123 or 1071400_._3_._peg_._157 or 1071400_._3_._peg_._2302 or 1071400_._3_._peg_._49) | -
rxn06037_c: (3S)-3-Hydroxyacyl-CoA:NAD+ oxidoreductase | NAD + (S)-3-Hydroxyacyl-CoA <-> NADH + H+ + 3-Oxoacyl-CoA | cytosol | 1.1.1.-, 1.1.1.211, 1.1.1.35 | 1071400_._3_._peg_._123 or 1071400_._3_._peg_._157 or 1071400_._3_._peg_._2302 or 1071400_._3_._peg_._49 | -
rxn03249_c: (S)-Hydroxyhexanoyl-CoA:NAD+ oxidoreductase | NAD + (S)-Hydroxyhexanoyl-CoA <-> NADH + H+ + 3-Oxohexanoyl-CoA | cytosol | 1.1.1.211, 1.1.1.35 | (1071400_._3_._peg_._123 or 1071400_._3_._peg_._157 or 1071400_._3_._peg_._2302 or 1071400_._3_._peg_._49) or (1071400_._3_._peg_._123 or 1071400_._3_._peg_._157 or 1071400_._3_._peg_._2302 or 1071400_._3_._peg_._49) | -
rxn00874_c: butanoyl-CoA:acetyl-CoA C-butanoyltransferase | Acetyl-CoA + Butyryl-CoA <-> CoA + 3-Oxohexanoyl-CoA | cytosol | 2.3.1.16, 2.3.1.9 | 1071400_._3_._peg_._2193 or 1071400_._3_._peg_._2193 | -